Organism: Homo sapiens
Category: Metabolite Pathway / Metabolic

Description:
A triglyceride (TG, triacylglycerol, TAG, or triacylglyceride) is an ester derived from glycerol and three fatty acids. Triglycerides are the main constituents of body fat in humans and other animals, as well as vegetable fat. They are also present in the blood to enable the bidirectional transference of adipose fat and blood glucose from the liver, and are a major component of human skin oils. (Wikipedia) De novo biosynthesis of triglycerides is also known as the phosphatidic acid pathway, and it is mainly associated with the liver and adipose tissue. All membrane-localized enzymes are coloured dark green in the image. First, dihydroxyacetone phosphate (or glycerone phosphate) from glycolysis is used by the cytosolic enzyme glycerol-3-phosphate dehydrogenase [NAD(+)] to synthesize sn-glycerol 3-phosphate. Second, the mitochondrial outer membrane enzyme glycerol-3-phosphate acyltransferase esterifies an acyl-group to the sn-1 position of sn-glycerol 3-phosphate to form 1-acyl-sn-glycerol 3-phosphate (lysophosphatidic acid or LPA). The next three steps are localized to the endoplasmic reticulum membrane. The enzyme 1-acyl-sn-glycerol-3-phosphate acyltransferase converts LPA into phosphatidic acid (1,2-diacyl-sn-glycerol 3-phosphate) by esterifying an acyl-group to the sn-2 position of the glycerol backbone. Next, magnesium-dependent phosphatidate phosphatase catalyzes the conversion of phosphatidic acid into diacylglycerol. Last, the enzyme diacylglycerol O-acyltransferase synthesizes triacylglycerol from diacylglycerol and a fatty acyl-CoA.

Proteins:
Glycerol-3-phosphate acyltransferase 1, mitochondrial (GPAM, Q9HCL2); Glycerol-3-phosphate dehydrogenase [NAD(+)], cytoplasmic (GPD1, P21695); 1-acyl-sn-glycerol-3-phosphate acyltransferase alpha (AGPAT1, Q99943); Diacylglycerol O-acyltransferase 1 (DGAT1, O75907); Phosphatidate phosphatase LPIN1 (LPIN1, Q14693)

Metabolites:
Clupanodonoyl-CoA; Coenzyme A; DG(14:0/14:0/0:0); Dihydroxyacetone phosphate; Glycerol 3-phosphate; Hydrogen Ion; LPA(14:0/0:0); NAD; NADH; PA(14:0/14:0); Phosphate; TG(14:0/14:0/22:5(7Z,10Z,13Z,16Z,19Z)); Tetradecanoyl-CoA; Water

Reactions and transport:
1. NADH + Dihydroxyacetone phosphate + Hydrogen Ion => NAD + Glycerol 3-phosphate; catalyst: Glycerol-3-phosphate dehydrogenase [NAD(+)], cytoplasmic (GPD1)
2. Tetradecanoyl-CoA + Glycerol 3-phosphate => Coenzyme A + LPA(14:0/0:0); catalyst: Glycerol-3-phosphate acyltransferase 1, mitochondrial (GPAM)
3. LPA(14:0/0:0) + Tetradecanoyl-CoA => Coenzyme A + PA(14:0/14:0); catalyst: 1-acyl-sn-glycerol-3-phosphate acyltransferase alpha (AGPAT1)
4. PA(14:0/14:0) + Water => DG(14:0/14:0/0:0) + Phosphate; catalyst: Phosphatidate phosphatase LPIN1 (LPIN1)
5. Clupanodonoyl-CoA + DG(14:0/14:0/0:0) => Coenzyme A + TG(14:0/14:0/22:5(7Z,10Z,13Z,16Z,19Z)); catalyst: Diacylglycerol O-acyltransferase 1 (DGAT1)

Linked pathways:
Glycolysis via Dihydroxyacetone phosphate

References:
PMID 18238778, PMID 21873652, PMID 16214399, PMID 8944226, PMID 24549054, PMID 7772607, PMID 14702039, PMID 17974005

Pathway: De Novo Triacylglycerol Biosynthesis TG(14:0/14:0/22:5(7Z,10Z,13Z,16Z,19Z)) (SMP0016219, PW017094)